One subsystem of Lactobacillus plantarum strain LZ95 (Tjmoutinho/Lactobacillus), a genome-scale metabolic model of Lactiplantibacillus plantarum: 3 reactions and 3 genes.
The model file names no subsystems; reactions are grouped by the subsystem or pathway that their identifiers have in BiGG, VMH, KEGG or MetaCyc, so a group may be only a fragment of its pathway.

1. CTP:ethanolamine-phosphate cytidylyltransferase, EC 2.7.7.14
   CTP + Ciliatine <=> PPi + H+ + CMPciliatine  (cytosol)
   Genes: 1590_._175_._peg_._2070

2. (2-Aminoethyl)phosphonate:pyruvate aminotransferase, EC 2.6.1.37
   Pyruvate + Ciliatine <=> L-Alanine + Phosphonoacetaldehyde  (cytosol)
   Genes: 1590_._175_._peg_._2773

3. 2-Phosphonoacetaldehyde phosphonohydrolase, EC 3.11.1.1
   H2O + Phosphonoacetaldehyde => Phosphate + H+ + Acetaldehyde  (cytosol)
   Genes: 1590_._175_._peg_._2772

Genes: 1590_._175_._peg_._2070, 1590_._175_._peg_._2772, 1590_._175_._peg_._2773

Subsystem: Phosphonate and phosphinate metabolism